SRR9275163.asm1 (Gibbons-Lab/2021_microbiome_course_data): Pyruvate metabolism
Organism: an organism or community that the file does not name
12 reactions and 14 genes.
The model file names no subsystems; reactions are grouped by the subsystem or pathway that their identifiers have in BiGG, VMH, KEGG or MetaCyc, so a group may be only a fragment of its pathway.

reaction | equation | compartment | EC | gene rule | PMID
ACKr: Acetate kinase | Acetate + ATP ⇌ Acetyl phosphate + ADP | cytosol | 2.7.2.1, 2.7.2.15 | k141_14_16 or k141_58_69 | -
PTAr: Phosphotransacetylase | Acetyl-CoA + Phosphate ⇌ Acetyl phosphate + CoA | cytosol | 2.3.1.8 | k141_14_15 | -
ALCD22_L: Alcohol dehydrogenase (L-lactaldehyde) | L-Lactaldehyde + NAD+ ⇌ H+ + Methylglyoxal + NADH | cytosol | 1.1.1.21, 1.1.1.6, 1.1.1.78 | k141_23_40 or k141_58_60 | -
PANO | H2O + Methylglyoxal + NAD+ → 2 H+ + NADH + Pyruvate | cytosol | - | k141_58_48 | -
PFL: Pyruvate formate lyase | CoA + Pyruvate → Acetyl-CoA + Formate | cytosol | 2.3.1.54 | k141_28_14 or (k141_28_14 and k141_28_15) | -
ACALD: Acetaldehyde dehydrogenase (acetylating) | Acetaldehyde + CoA + NAD+ ⇌ Acetyl-CoA + H+ + NADH | cytosol | 1.2.1.10 | k141_23_44 | -
ALR3: Aldose reductase (acetol) | Acetol cytosol + H+ + NADPH → (S)-Propane-1,2-diol + NADP+ | cytosol | - | k141_23_44 or k141_32_1 | -
LALDO: D-Lactaldehyde NAD+ oxidoreductase (glutathione-formylating) | Reduced glutathione + D-Lactaldehyde + NAD+ ⇌ H+ + (R)-S-Lactoylglutathione + NADH | cytosol | - | k141_23_40 | -
LacR: Lactate racemase | L-Lactate ⇌ D-Lactate | cytosol | 5.1.2.1 | k141_32_17 | -
NAabcO: Sodium transport out via ABC system | ATP [cytosol] + H2O [cytosol] + Sodium [cytosol] → ADP [cytosol] + H+ [cytosol] + Sodium [extracellular space] + Phosphate [cytosol] | several | 3.6.3.15, 3.6.3.7 | k141_8_41 | -
ALCD2ir: Alcohol dehydrogenase  reverse rxn  acetaldehyde   ethanol | Acetaldehyde + H+ + NADH ⇌ Ethanol + NAD+ | cytosol | 1.1.1.1, 1.1.1.71 | k141_20_26 or k141_23_40 or k141_58_83 | -
ALCD2x: Alcohol dehydrogenase (ethanol) | Ethanol + NAD+ ⇌ Acetaldehyde + H+ + NADH | cytosol | 1.1.1.1, 1.1.1.71 | k141_20_26 or k141_23_40 or k141_23_44 or k141_58_83 | -

Genes: k141_23_44, k141_14_16, k141_58_69, k141_23_40, k141_58_60, k141_20_26, k141_58_83, k141_32_1, k141_32_17, k141_8_41, k141_58_48, k141_28_14, k141_28_15, k141_14_15